One subsystem of E. coli iJR904 (bioasp/meneco-pp), a genome-scale metabolic model of an organism or community that the file does not name: 84 reactions.
The model file names no subsystems; reactions are grouped by the subsystem or pathway that their identifiers have in BiGG, VMH, KEGG or MetaCyc, so a group may be only a fragment of its pathway.

reaction | equation | compartment | EC | gene rule | PMID
2',3'-cyclic-nucleotide phosphodiesterase (UMP) (periplasm) | 2',3'-Cyclic UMP + H2O → 3 UMP C9H11N2O9P + H+ | periplasm | 3.1.4.16 | - | -
3'-nucleotidase (UMP) (periplasm) | 3 UMP C9H11N2O9P + H2O → Phosphate + Uridine | periplasm | 3.1.3.6 | - | -
2',3'-cyclic-nucleotide phosphodiesterase (GMP) (periplasm) | 2',3'-Cyclic GMP + H2O → Guanosine 3 phosphate C10H12N5O8P + H+ | periplasm | 3.1.4.16 | - | -
3'-nucleotidase (AMP) (periplasm) | 3 AMP C10H12N5O7P + H2O → Adenosine + Phosphate | periplasm | 3.1.3.6 | - | -
Adenylate kinase | AMP C10H12N5O7P + ATP C10H12N5O13P3 ⇌ 2 ADP C10H12N5O10P2 | cytosol | 2.7.4.3 | - | -
Adentylate kinase (GTP) | AMP C10H12N5O7P + GTP C10H12N5O14P3 ⇌ ADP C10H12N5O10P2 + GDP C10H12N5O11P2 | cytosol | 2.7.4.10, 2.7.4.4 | - | -
Adenylate cyclase | ATP C10H12N5O13P3 → CAMP C10H11N5O6P + Diphosphate | cytosol | 4.6.1.1 | - | -
3',5'-cyclic-nucleotide phosphodiesterase | CAMP C10H11N5O6P + H2O → H+ + AMP C10H12N5O7P | cytosol | 3.1.4.17, 3.1.4.53 | - | -
AMP nucleosidase | AMP C10H12N5O7P + H2O → Alpha-D-Ribose 5-phosphate + Adenine | cytosol | 3.2.2.4 | - | -
Adenine phosphoribosyltransferase | Adenine + 5-Phospho-alpha-D-ribose 1-diphosphate → Diphosphate + AMP C10H12N5O7P | cytosol | 2.4.2.7, 2.4.2.8 | - | -
Purine-nucleoside phosphorylase (Adenosine) | Adenosine + Phosphate ⇌ Alpha-D-Ribose 1-phosphate + Adenine | cytosol | 2.4.2.1 | - | -
Purine-nucleoside phosphorylase (Deoxyadenosine) | dad-2 + Phosphate ⇌ Adenine + 2-Deoxy-D-ribose 1-phosphate | cytosol | 2.4.2.1 | - | -
Deoxyuridine phosphorylase | Deoxyuridine + Phosphate ⇌ Uracil + 2-Deoxy-D-ribose 1-phosphate | cytosol | 2.4.2.1, 2.4.2.2, 2.4.2.3 | - | -
Purine-nucleoside phosphorylase (Deoxyguanosine) | Deoxyguanosine + Phosphate ⇌ Guanine + 2-Deoxy-D-ribose 1-phosphate | cytosol | 2.4.2.1, 2.4.2.4 | - | -
Purine-nucleoside phosphorylase (Deoxyinosine) | Deoxyinosine + Phosphate ⇌ Hypoxanthine + 2-Deoxy-D-ribose 1-phosphate | cytosol | 2.4.2.1, 2.4.2.4 | - | -
Thymidine phosphorylase | Phosphate + Thymidine C10H14N2O5 ⇌ Thymine C5H6N2O2 + 2-Deoxy-D-ribose 1-phosphate | cytosol | 2.4.2.2, 2.4.2.4 | - | -
Hypoxanthine dehydrogenase | H2O + Hypoxanthine + NAD+ → H+ + Xanthine + NADH | cytosol | 1.17.1.4 | - | -
Purine-nucleoside phosphorylase (Xanthosine) | Phosphate + Xanthosine ⇌ Alpha-D-Ribose 1-phosphate + Xanthine | cytosol | 2.4.2.-, 2.4.2.1 | - | -
Purine-nucleoside phosphorylase (Guanosine) | Guanosine + Phosphate ⇌ Alpha-D-Ribose 1-phosphate + Guanine | cytosol | 2.4.2.1, 2.4.2.15 | - | -
Guanine deaminase | Guanine + H2O + H+ → Xanthine + Ammonium | cytosol | 3.5.4.3 | - | -
Xanthine dehydrogenase | H2O + NAD+ + Xanthine → Urate C5H4N4O3 + H+ + NADH | cytosol | 1.17.1.4 | - | -
Xanthine phosphoribosyltransferase | 5-Phospho-alpha-D-ribose 1-diphosphate + Xanthine → Diphosphate + Xanthosine 5'-phosphate | cytosol | 2.4.2.22, 2.4.2.8 | - | -
5'-nucleotidase (XMP) | H2O + Xanthosine 5'-phosphate → Xanthosine + Phosphate | cytosol | 3.1.3.5 | - | -
Pyrimidine-nucleoside phosphorylase (uracil) | Phosphate + Uridine ⇌ Alpha-D-Ribose 1-phosphate + Uracil | cytosol | 2.4.2.2, 2.4.2.3 | - | -
Uracil phosphoribosyltransferase | 5-Phospho-alpha-D-ribose 1-diphosphate + Uracil → UMP C9H11N2O9P + Diphosphate | cytosol | 2.4.2.9 | - | -
5'-nucleotidase (UMP) | H2O + UMP C9H11N2O9P → Uridine + Phosphate | cytosol | 3.1.3.5 | - | -
Uridine kinase (GTP:Uridine) | GTP C10H12N5O14P3 + Uridine → H+ + UMP C9H11N2O9P + GDP C10H12N5O11P2 | cytosol | 2.7.1.48 | - | -
UMP kinase | ATP C10H12N5O13P3 + UMP C9H11N2O9P ⇌ ADP C10H12N5O10P2 + UDP C9H11N2O12P2 | cytosol | 2.7.4.14, 2.7.4.22, 2.7.4.4 | - | -
Nucleoside-diphosphate kinase (ATP:UDP) | ATP C10H12N5O13P3 + UDP C9H11N2O12P2 ⇌ ADP C10H12N5O10P2 + UTP C9H11N2O15P3 | cytosol | 2.7.4.6 | - | -
Nucleoside triphosphate pyrophosphorylase (utp) | H2O + UTP C9H11N2O15P3 → H+ + UMP C9H11N2O9P + Diphosphate | cytosol | 3.6.1.8, 3.6.1.9 | - | -
Ribonucleoside-diphosphate reductase (UDP) | Reduced thioredoxin + UDP C9H11N2O12P2 → H2O + Oxidized thioredoxin + DUDP C9H11N2O11P2 | cytosol | 1.17.4.1 | - | -
Hypoxanthine phosphoribosyltransferase (Hypoxanthine) | Hypoxanthine + 5-Phospho-alpha-D-ribose 1-diphosphate → IMP C10H11N4O8P + Diphosphate | cytosol | 2.4.2.8 | - | -
5'-nucleotidase (IMP) | H2O + IMP C10H11N4O8P → Inosine + Phosphate | cytosol | 3.1.3.5, 3.1.3.99 | - | -
Insosine kinase | ATP C10H12N5O13P3 + Inosine → IMP C10H11N4O8P + ADP C10H12N5O10P2 + H+ | cytosol | 2.7.1.73 | - | -
Ap4A hydrolase | P1,P4-Bis(5'-adenosyl) tetraphosphate + H2O → 2 ADP C10H12N5O10P2 + 2 H+ | cytosol | 3.6.1.41 | - | -
ATP amine hydrolysis (spontaneous) | ATP C10H12N5O13P3 + H2O + H+ → ITP C10H11N4O14P3 + Ammonium | cytosol | 3.5.4.17, 3.5.4.18 | - | -
Adentylate kinase (ITP) | AMP C10H12N5O7P + ITP C10H11N4O14P3 ⇌ ADP C10H12N5O10P2 + IDP C10H11N4O11P2 | cytosol | - | - | -
Nucleoside-triphosphatase (ITP) | H2O + ITP C10H11N4O14P3 → H+ + Phosphate + IDP C10H11N4O11P2 | cytosol | 3.6.1, 3.6.1.5 | - | -
Cytidine deaminase | Cytidine + H2O + H+ → Uridine + Ammonium | cytosol | 3.5.4.5 | - | -
Cytidine kinase (GTP) | Cytidine + GTP C10H12N5O14P3 → H+ + CMP C9H12N3O8P + GDP C10H12N5O11P2 | cytosol | 2.7.1.213, 2.7.1.48 | - | -
CMP nucleosidase | CMP C9H12N3O8P + H2O → Cytosine + Alpha-D-Ribose 5-phosphate | cytosol | 3.2.2.10 | - | -
Cytosine deaminase | Cytosine + H2O + H+ → Ammonium + Uracil | cytosol | 3.5.4.1 | - | -
Cytidylate kinase (CMP) | ATP C10H12N5O13P3 + CMP C9H12N3O8P ⇌ ADP C10H12N5O10P2 + CDP C9H12N3O11P2 | cytosol | 2.7.4.14, 2.7.4.25 | - | -
Nucleoside-diphosphate kinase (ATP:CDP) | ATP C10H12N5O13P3 + CDP C9H12N3O11P2 ⇌ ADP C10H12N5O10P2 + CTP C9H12N3O14P3 | cytosol | 2.7.4.6 | - | -
Nucleoside-triphosphatase (CTP) | CTP C9H12N3O14P3 + H2O → H+ + Phosphate + CDP C9H12N3O11P2 | cytosol | 3.6.1.15, 3.6.1.5 | - | -
Ribonucleoside-diphosphate reductase (CDP) | CDP C9H12N3O11P2 + Reduced thioredoxin → DCDP C9H12N3O10P2 + H2O + Oxidized thioredoxin | cytosol | 1.17.4.1 | - | -
Cytidylate kinase (dCMP) | ATP C10H12N5O13P3 + DCMP C9H12N3O7P ⇌ ADP C10H12N5O10P2 + DCDP C9H12N3O10P2 | cytosol | 2.7.4.13, 2.7.4.14, 2.7.4.25 | - | -
Nucleoside-diphosphate kinase (ATP:dCDP) | ATP C10H12N5O13P3 + DCDP C9H12N3O10P2 ⇌ ADP C10H12N5O10P2 + DCTP C9H12N3O13P3 | cytosol | 2.7.4.6 | - | -
Nucleoside triphosphate pyrophosphorylase (dctp) | DCTP C9H12N3O13P3 + H2O → H+ + Diphosphate + DCMP C9H12N3O7P | cytosol | 3.6.1.12, 3.6.1.65, 3.6.1.9 | - | -
Ribonucleoside-diphosphate reductase (CDP) (glutaredoxin) | CDP C9H12N3O11P2 + Glutaredoxin (reduced) → DCDP C9H12N3O10P2 + H2O + Glutaredoxin (oxidized) | cytosol | - | - | -
Deoxyadenosine deaminase | dad-2 + H2O + H+ → Deoxyinosine + Ammonium | cytosol | 3.5.4.4 | - | -
Deoxyadenylate kinase | ATP C10H12N5O13P3 + DAMP C10H12N5O6P ⇌ ADP C10H12N5O10P2 + DADP C10H12N5O9P2 | cytosol | 2.7.4.11, 2.7.4.13, 2.7.4.3 | - | -
Nucleoside-diphosphate kinase (ATP:dADP) | ATP C10H12N5O13P3 + DADP C10H12N5O9P2 ⇌ ADP C10H12N5O10P2 + DATP C10H12N5O12P3 | cytosol | 2.7.4.6 | - | -
Deoxycytidine deaminase | Deoxycytidine + H2O + H+ → Ammonium + Deoxyuridine | cytosol | 3.5.4.5 | - | -
Deoxyuridine kinase (ATP:Deoxyuridine) | ATP C10H12N5O13P3 + Deoxyuridine → DUMP C9H11N2O8P + ADP C10H12N5O10P2 + H+ | cytosol | 2.7.1.145, 2.7.1.21 | - | -
5'-nucleotidase (dUMP) | DUMP C9H11N2O8P + H2O → Phosphate + Deoxyuridine | cytosol | 3.1.3.5, 3.1.3.89 | - | -
Thymidylate synthase | DUMP C9H11N2O8P + 5,10-Methylenetetrahydrofolate → 7,8-Dihydrofolate + DTMP C10H13N2O8P | cytosol | 2.1.1.45 | - | -
DTMP kinase | ATP C10H12N5O13P3 + DTMP C10H13N2O8P ⇌ ADP C10H12N5O10P2 + DTDP C10H13N2O11P2 | cytosol | 2.7.4.12, 2.7.4.13, 2.7.4.9 | - | -
Nucleoside-diphosphate kinase (ATP:dTDP) | ATP C10H12N5O13P3 + DTDP C10H13N2O11P2 ⇌ ADP C10H12N5O10P2 + DTTP C10H13N2O14P3 | cytosol | 2.7.4.6 | - | -
5'-nucleotidase (dTMP) | DTMP C10H13N2O8P + H2O → Thymidine C10H14N2O5 + Phosphate | cytosol | 3.1.3.35, 3.1.3.5, 3.1.3.89 | - | -
Deoxyguanylate kinase (dGMP:ATP) | ATP C10H12N5O13P3 + DGMP C10H12N5O7P ⇌ ADP C10H12N5O10P2 + DGDP C10H12N5O10P2 | cytosol | 2.7.4.12, 2.7.4.13, 2.7.4.8 | - | -
DUTP diphosphatase | DUTP C9H11N2O14P3 + H2O → DUMP C9H11N2O8P + H+ + Diphosphate | cytosol | 3.6.1.-, 3.6.1.23, 3.6.1.9 | - | -
Gp4G hydrolase | P1,P4-Bis(5'-guanosyl) tetraphosphate + H2O → 2 H+ + 2 GDP C10H12N5O11P2 | cytosol | - | - | -
Guanosine kinase | ATP C10H12N5O13P3 + Guanosine → ADP C10H12N5O10P2 + H+ + GMP C10H12N5O8P | cytosol | 2.7.1.73 | - | -
Guanylate kinase (GMP:ATP) | ATP C10H12N5O13P3 + GMP C10H12N5O8P ⇌ ADP C10H12N5O10P2 + GDP C10H12N5O11P2 | cytosol | 2.7.4.8 | - | -
Nicotinate-nucleotide adenylyltransferase | ATP C10H12N5O13P3 + H+ + Nicotinate D-ribonucleotide ⇌ Deamino-NAD+ + Diphosphate | cytosol | 2.7.7.1, 2.7.7.18 | - | -
5'-nucleotidase (XMP) | H2O + Xanthosine 5'-phosphate → Xanthosine + Phosphate | periplasm | 3.1.3.5 | - | -
5'-nucleotidase (dIMP) | DIMP C10H12N4O7P + H2O → Deoxyinosine + Phosphate | cytosol | - | - | -
5'-nucleotidase (dIMP) (periplasm) | DIMP C10H12N4O7P + H2O → Phosphate + Deoxyinosine | periplasm | - | - | -
5'-nucleotidase (dCMP) | DCMP C9H12N3O7P + H2O → Phosphate + Deoxycytidine | periplasm | 3.1.3.5, 3.1.3.89 | - | -
5'-nucleotidase (AMP) | AMP C10H12N5O7P + H2O → Adenosine + Phosphate | cytosol | 3.1.3.5 | - | -
Adenosine deaminase | Adenosine + H2O + H+ → Inosine + Ammonium | cytosol | 3.5.4.4 | - | -
Adenosine kinase | Adenosine + ATP C10H12N5O13P3 → ADP C10H12N5O10P2 + H+ + AMP C10H12N5O7P | cytosol | 2.7.1.20, 2.7.1.74 | - | -
5'-nucleotidase (dGMP) | DGMP C10H12N5O7P + H2O → Deoxyguanosine + Phosphate | cytosol | 3.1.3.5, 3.1.3.89 | - | -
5'-nucleotidase (GMP) | GMP C10H12N5O8P + H2O → Guanosine + Phosphate | periplasm | 3.1.3.5 | - | -
Nucleoside-triphosphatase (dITP) | DITP(4-) + H2O → DIDP; 2'-deoxyinosine-5'-diphosphate(3-) + H+ + Phosphate | cytosol | - | - | -
Nucleoside-triphosphatase (GTP) | GTP C10H12N5O14P3 + H2O → H+ + Phosphate + GDP C10H12N5O11P2 | cytosol | 3.6.1.15, 3.6.1.5, 3.6.5.1 | - | -
Nucleoside-triphosphatase (GTP) (periplasm) | GTP C10H12N5O14P3 + H2O → GDP C10H12N5O11P2 + Phosphate + H+ | periplasm | 3.6.1.15, 3.6.1.5, 3.6.5.1 | - | -
Nucleoside triphosphate pyrophosphorylase (xtp) | H2O + XTP → H+ + Diphosphate + Xanthosine 5'-phosphate | cytosol | 3.6.1.-, 3.6.1.66 | - | -
Nucleoside triphosphate pyrophosphorylase (gtp) | GTP C10H12N5O14P3 + H2O → H+ + GMP C10H12N5O8P + Diphosphate | cytosol | 3.6.1.-, 3.6.1.8, 3.6.1.9 | - | -
Ribonucleoside-diphosphate reductase (ADP) | ADP C10H12N5O10P2 + Reduced thioredoxin → H2O + Oxidized thioredoxin + DADP C10H12N5O9P2 | cytosol | 1.17.4.1 | - | -
Ribonucleoside-diphosphate reductase (GDP) | GDP C10H12N5O11P2 + Reduced thioredoxin → H2O + DGDP C10H12N5O10P2 + Oxidized thioredoxin | cytosol | 1.17.4.1 | - | -
Ribonucleoside-diphosphate reductase (GDP) (glutaredoxin) | GDP C10H12N5O11P2 + Glutaredoxin (reduced) → H2O + DGDP C10H12N5O10P2 + Glutaredoxin (oxidized) | cytosol | - | - | -
Ribonucleoside-triphosphate reductase (GTP) (flavodoxin) | Flavodoxin (reduced) - obsolete + GTP C10H12N5O14P3 → Flavodoxin (oxidized) - obsolete + H2O + DGTP C10H12N5O13P3 | cytosol | - | - | -

Subsystem: Nucleotide Salvage Pathway